One subsystem of Listeria monocytogenes J0161 SEED model (ModelSEED/ProjectNotebooks), a genome-scale metabolic model of Listeria monocytogenes J0161: 28 reactions and 19 genes.

- ATP + Cobinamide <=> Triphosphate + Adenosyl cobinamide in the cytosol. ATP:cobinamide Cobeta-adenosyltransferase (EC 2.5.1.17), encoded by peg.2361 or peg.2407.
- ATP + Cob(I)yrinate diamide <=> Triphosphate + Adenosyl cobyrinate diamide in the cytosol. ATP:cob(I)yrinic acid-a,c-diamide Cobeta-adenosyltransferase (EC 2.5.1.17), encoded by peg.2361 or peg.2407.
- ATP + Cbl <=> Calomide + Triphosphate in the cytosol. cob(I)alamin adenosyltransferase (EC 2.5.1.17), encoded by peg.2361 or peg.2407.
- ATP + Adenosyl cobinamide <=> ADP + H+ + Adenosyl cobinamide phosphate in the cytosol. Adenosyl cobinamide kinase (EC 2.7.1.156), encoded by peg.2424.
- ATP + (R)-1-Aminopropan-2-yl phosphate + Adenosylcobyric acid <=> ADP + Phosphate + 2 H+ + Adenosyl cobinamide phosphate in the cytosol. adenosylcobyric acid:(R)-1-aminopropan-2-yl phosphate ligase (EC 6.3.1.10), encoded by peg.2378.
- GTP + Adenosyl cobinamide <=> GDP + H+ + Adenosyl cobinamide phosphate in the cytosol. rxn04413 (EC 2.7.1.156), encoded by peg.2424.
- ATP + 1-Aminopropan-2-ol + Adenosylcobyric acid <=> ADP + Phosphate + H+ + Adenosyl cobinamide in the cytosol. adenosylcobyric acid:(R)-1-aminopropan-2-ol ligase (ADP-forming) (EC 6.3.1.10), encoded by peg.2378.
- NADP + Precorrin 6B <=> NADPH + H+ + Precorrin 6A in the cytosol. precorrin-6Y:NADP+ oxidoreductase (EC 1.3.1.54), encoded by peg.2370.
- 2 S-Adenosyl-L-methionine + Precorrin 6B <=> CO2 + 2 S-Adenosyl-homocysteine + 2 H+ + Precorrin 8 in the cytosol. S-Adenosyl-L-methionine:1-precorrin-6Y C5,15-methyltransferase (EC 2.1.1.132), encoded by peg.2374 or peg.2375.
- S-Adenosyl-L-methionine + Cobalt-precorrin 5B <=> S-Adenosyl-homocysteine + H+ + Cobalt-precorrin 6 in the cytosol. rxn07587 (EC 2.1.1.195), encoded by peg.2376.
- S-Adenosyl-L-methionine + Precorrin 4 <=> S-Adenosyl-homocysteine + H+ + Precorrin 5 in the cytosol. S-adenosyl-L-methionine:precorrin-4 C11 methyltransferase (EC 2.1.1.133), encoded by peg.2373.
- S-Adenosyl-L-methionine + Cobalt-precorrin 6B <=> S-Adenosyl-homocysteine + H+ + Cobalt-precorrin 7 in the cytosol. rxn07588 (EC 2.1.1.-, 2.1.1.132), encoded by peg.2375.
- S-Adenosyl-L-methionine + Cobalt-precorrin 4 <=> S-Adenosyl-homocysteine + Cobalt-precorrin 5 in the cytosol. cobalt-precorrin-4 methyltransferase (EC 2.1.1.133), encoded by peg.2373.
- S-Adenosyl-L-methionine + H+ + Precorrin 2 <=> S-Adenosyl-homocysteine + Precorrin 3A in the cytosol. S-Adenosyl-L-methionine:precorrin-4 C20-methyltransferase (EC 2.1.1.130), encoded by peg.2367.
- S-Adenosyl-L-methionine + Cobalt-precorrin 7 <=> CO2 + S-Adenosyl-homocysteine + Cobalt-precorrin 8 in the cytosol. rxn07589 (EC 2.1.1.196), encoded by peg.2374.
- S-Adenosyl-L-methionine + Cobalt-precorrin 3 <=> S-Adenosyl-homocysteine + H+ + Cobalt-precorrin 4 in the cytosol. precorrin-3B C17-methyltransferase (EC 2.1.1.131), encoded by peg.2371.
- S-Adenosyl-L-methionine + Cobalt-precorrin 2 <=> S-Adenosyl-homocysteine + H+ + Cobalt-precorrin 3 in the cytosol. S-adenosyl-L-methionine:cobalt-factor-II C20-methyltransferase (EC 2.1.1.151), encoded by peg.2367.
- S-Adenosyl-L-methionine + Precorrin 3B <=> S-Adenosyl-homocysteine + 2 H+ + Precorrin 4 in the cytosol. S-Adenosyl-L-methionine:precorrin-3B C17-methyltransferase (EC 2.1.1.131), encoded by peg.2371.
- Cobalt-precorrin 8 <=> Cobyrinate in the cytosol. precorrin-8X methylmutase (EC 5.4.1.2), encoded by peg.2377.
- 2 H2O + 2 ATP + 2 L-Glutamine + Cobyrinate <=> 2 ADP + 2 Phosphate + 2 L-Glutamate + 2 H+ + Cob(II)yrinate diamide in the cytosol. rxn06979 (EC 6.3.1.-), encoded by peg.2379.
- H2O + 2 ATP + 2 L-Glutamine + Hydrogenobyrinate <=> 2 ADP + PPi + 2 L-Glutamate + Hydrogenobyrinate diamide in the cytosol. Hydrogenobyrinate  <=> Hydrogenobyrinate a,c diamide, encoded by peg.2379.
- H2O + Cobalt-precorrin 5 <=> H+ + Acetaldehyde + Cobalt-precorrin 5B in the cytosol. rxn07586 (EC 3.7.1.12), encoded by peg.2372.
- NADPH + H+ + Cobalt-precorrin 6 <=> NADP + Cobalt-precorrin 6B in the cytosol. precorrin-6A reductase (EC 1.3.1.54), encoded by peg.2370.
- H+ + Precorrin 8 <=> Hydrogenobyrinate in the cytosol. Precorrin 8X 11,12-methylmutase (EC 5.4.1.2), encoded by peg.2377.
- L-Threonine => L-Threonine phosphate in the cytosol. rxn04386 (EC 2.7.1.-, 2.7.1.177), encoded by peg.2400.
- NAD + H+ + 2 Cbl <=> NADH + 2 Vitamin B12r in the cytosol. NADH:cob(II)alamin oxidoreductase (EC 1.16.1.4), encoded by peg.2429.
- NAD + Precorrin 2 <=> NADH + H+ + Sirohydrochlorin in the cytosol. S-Adenosyl-L-methionine:uroporphyrin-III C-methyltransferase (EC 1.3.1.76), encoded by peg.2369 or peg.2430.
- 2 H+ + Co2+ + Sirohydrochlorin <=> Cobalt-precorrin 2 in the cytosol. sirohydrochlorin cobalt-lyase (EC 4.99.1.3), encoded by peg.2368.

Subsystem: Coenzyme B12 biosynthesis